Cardiolipin Biosynthesis CL(16:1(9Z)/18:1(9Z)/18:1(11Z)/22:0) (SMP0098840, PW099863)

Organism: Drosophila melanogaster
Category: Metabolite Pathway / Metabolic

Description:
Cardiolipin (CL) is an important component of the inner mitochondrial membrane where it constitutes about 20% of the total lipid composition. It is essential for the optimal function of numerous enzymes that are involved in mitochondrial energy metabolism (Wikipedia). Cardiolipin biosynthesis occurs mainly in the mitochondria, but there also exists an alternative synthesis route for CDP-diacylglycerol that takes place in the endoplasmic reticulum. This second route may supplement this pathway. All membrane-localized enzymes are coloured dark green in the image. First, dihydroxyacetone phosphate (or glycerone phosphate) from glycolysis is used by the cytosolic enzyme glycerol-3-phosphate dehydrogenase [NAD(+)] to synthesize sn-glycerol 3-phosphate. Second, the mitochondrial outer membrane enzyme glycerol-3-phosphate acyltransferase esterifies an acyl-group to the sn-1 position of sn-glycerol 3-phosphate to form 1-acyl-sn-glycerol 3-phosphate (lysophosphatidic acid or LPA). Third, the enzyme 1-acyl-sn-glycerol-3-phosphate acyltransferase converts LPA into phosphatidic acid (PA or 1,2-diacyl-sn-glycerol 3-phosphate) by esterifying an acyl-group to the sn-2 position of the glycerol backbone. PA is then transferred to the inner mitochondrial membrane to continue cardiolipin synthesis. Fourth, magnesium-dependent phosphatidate cytidylyltransferase catalyzes the conversion of PA into CDP-diacylglycerol. Fifth, CDP-diacylglycerol--glycerol-3-phosphate 3-phosphatidyltransferase synthesizes phosphatidylglycerophosphate (PGP). Sixth, phosphatidylglycerophosphatase and protein-tyrosine phosphatase dephosphorylates PGP to form phosphatidylglycerol (PG). Last, cardiolipin synthase catalyzes the synthesis of cardiolipin by transferring a phosphatidyl group from a second CDP-diacylglycerol to PG. It requires a divalent metal cation cofactor.

Reactions and transport:
1. NADH + Dihydroxyacetone phosphate + Hydrogen Ion => NAD + Glycerol 3-phosphate; catalyst: Glycerol-3-phosphate dehydrogenase [NAD(+)], cytoplasmic (Gpdh)
2. Palmitoleyl-CoA + Glycerol 3-phosphate => Coenzyme A + LPA(16:1(9Z)/0:0); catalyst: BcDNA.GH07066 (mino)
3. LPA(16:1(9Z)/0:0) + Oleoyl-CoA => PA(16:1(9Z)/18:1(9Z)) + Coenzyme A; catalyst: 1-acyl-sn-glycerol-3-phosphate acyltransferase (Agpat1)
4. Transport: PA(16:1(9Z)/18:1(9Z)) [Mitochondrial Outer Membrane] => PA(16:1(9Z)/18:1(9Z)) [Mitochondrial Inner Membrane]
5. PA(16:1(9Z)/18:1(9Z)) + Cytidine triphosphate => Pyrophosphate + CDP-DG(16:1(9Z)/18:1(9Z)); catalyst: Phosphatidate cytidylyltransferase (CdsA-RA); EC 2.7.7.41
6. Glycerol 3-phosphate + CDP-DG(16:1(9Z)/18:1(9Z)) => Cytidine monophosphate + PGP(16:1(9Z)/18:1(9Z)); catalyst: CDP-diacylglycerol--glycerol-3-phosphate 3-phosphatidyltransferase (PL D); EC 2.7.8.5
7. Water + PGP(16:1(9Z)/18:1(9Z)) => PG(16:1(9Z)/18:1(9Z)) + Phosphate; catalyst: Phosphatidylglycerophosphatase and protein-tyrosine phosphatase 1 (PTPMT1)
8. PG(16:1(9Z)/18:1(9Z)) + CDP-DG(18:1(11Z)/22:0) => Cytidine monophosphate + CL(16:1(9Z)/18:1(9Z)/18:1(11Z)/22:0); catalyst: Probable cardiolipin synthase (CMP-forming) (CLS)

Linked pathways:
Glycolysis via Dihydroxyacetone phosphate

Proteins:
Phosphatidate cytidylyltransferase (CdsA-RA, B6IDT4); BcDNA.GH07066 (mino, Q9Y137); 1-acyl-sn-glycerol-3-phosphate acyltransferase (Agpat1, Q9VYJ4); Glycerol-3-phosphate dehydrogenase [NAD(+)], cytoplasmic (Gpdh, Q9VML0); CDP-diacylglycerol--glycerol-3-phosphate 3-phosphatidyltransferase (PL D, Q9VE36); Phosphatidylglycerophosphatase and protein-tyrosine phosphatase 1 (PTPMT1, Q9VCI6); Probable cardiolipin synthase (CMP-forming) (CLS, Q9VBN4)

Metabolites:
CDP-DG(16:1(9Z)/18:1(9Z)); CDP-DG(18:1(11Z)/22:0); CL(16:1(9Z)/18:1(9Z)/18:1(11Z)/22:0); Coenzyme A; Cytidine monophosphate; Cytidine triphosphate; Dihydroxyacetone phosphate; Glycerol 3-phosphate; Hydrogen Ion; LPA(16:1(9Z)/0:0); NAD; NADH; Oleoyl-CoA; PA(16:1(9Z)/18:1(9Z)); PG(16:1(9Z)/18:1(9Z)); PGP(16:1(9Z)/18:1(9Z)); Palmitoleyl-CoA; Phosphate; Pyrophosphate; Water

References:
PMID 21676256, PMID 22409430, PMID 21985965, PMID 10731132, PMID 12537568, PMID 12537572